One subsystem of 1912894.3 (emmamglass/ProbioticsAndWomensHealth), a genome-scale metabolic model of Bacteroides ovatus: 10 reactions and 20 genes.
The model file names no subsystems; reactions are grouped by the subsystem or pathway that their identifiers have in BiGG, VMH, KEGG or MetaCyc, so a group may be only a fragment of its pathway.
Identifiers like boa:Bovatus_04547 are KEGG genes, often of other species, which seem to stand in for this genome's matching genes.

1. Phosphoglycolate Phosphatase, Glyoxysomal, EC 3.1.3.18
   2-Phosphoglycolate + H2O → Phosphate + Glycolate  (cytosol)
   Genes: boa:Bovatus_04547 or bxy:BXY_32880

2. (S)-2-Hydroxy-Acid Oxidase, EC 1.1.3.15
   Glycolate + O2 → H2O2 + Glyoxalate  (cytosol)
   Genes: dch:SY84_00150 or dml:Dmul_17490

3. 2-Keto-4-Hydroxyglutaric Aldolase, EC 4.1.3.16, 4.1.3.42
   4-Hydroxy-2-oxoglutarate ⇌ Pyruvate + Glyoxalate  (cytosol)
   Genes: bxy:BXY_00570

4. Glycolate dehydrogenase (NAD), EC 1.1.1.26, 1.1.1.29, 1.1.99.14
   NAD + Glycolate ⇌ NADH + Glyoxalate + H+  (cytosol)
   Genes: boa:Bovatus_03407 or boa:Bovatus_00457

5. Formyltetrahydrofolate Hydrolase, EC 3.5.1.10
   H2O + 10-Formyltetrahydrofolate ⇌ Formate + H+ + Tetrahydrofolate  (cytosol)
   Genes: boa:Bovatus_01415

6. Nad+ Oxidoreductase, EC 1.17.1.9, 1.2.1.2
   NAD + Formate → NADH + CO2  (cytosol)
   Genes: tos:Theos_1375 or hdn:Hden_2464

7. Aminomethyltransferase, EC 1.4.4.2, 1.8.1.4, 2.1.2.10
   NAD + Glycine + Tetrahydrofolate ⇌ NADH + CO2 + NH3 + 5-10-Methylenetetrahydrofolate  (cytosol)
   Genes: bxy:BXY_36950 or boa:Bovatus_02671 or boa:Bovatus_00154 or boa:Bovatus_00517 or psez:HME7025_01833 or bxy:BXY_23280

8. (2S)-ethylmalonyl-CoA epimerase, EC 5.1.99.1
   Ethylmalonyl-CoA ⇌ (2R)-ethylmalonyl-CoA  (cytosol)
   Genes: tfr:BR63_06375 or bth:BT_1685

9. 1,2-Ethanediol:Nad+ Oxidoreductase, EC 1.1.1.77
   1,2-Ethanediol + NAD ⇌ NADH + H+ + Glycolaldehyde  (cytosol)
   Genes: bxy:BXY_48200

10. CAT, EC 1.11.1.21, 1.11.1.6
   2 H2O2 → 2 H2O + O2  (cytosol)
   Genes: boa:Bovatus_02026

Genes: bxy:BXY_36950, boa:Bovatus_02671, boa:Bovatus_00154, boa:Bovatus_00517, psez:HME7025_01833, bxy:BXY_23280, dch:SY84_00150, dml:Dmul_17490, boa:Bovatus_04547, bxy:BXY_32880, boa:Bovatus_01415, tfr:BR63_06375, bth:BT_1685, tos:Theos_1375, hdn:Hden_2464, bxy:BXY_00570, bxy:BXY_48200, boa:Bovatus_03407, boa:Bovatus_00457, boa:Bovatus_02026

Subsystem: Glyoxylate and dicarboxylate metabolism